One subsystem of Gut microbiome atlas model msp_0232, a genome-scale metabolic model of Dorea sp. CAG:317 (metagenomic species pangenome msp_0232): 17 reactions.
The model file names no subsystems; reactions are grouped by the subsystem or pathway that their identifiers have in BiGG, VMH, KEGG or MetaCyc, so a group may be only a fragment of its pathway.

- H2O + 2-Oxoglutaramate => NH3 + 2-Oxoglutarate in the cytosol. 2-Oxoglutaramate amidohydrolase (EC 3.5.1.3), no gene assigned.
- NADPH + 2-Oxoglutarate + L-Glutamine + H+ => NADP + 2 L-Glutamate in the cytosol. L-Glutamate:NADP+ oxidoreductase (transaminating) (EC 1.4.1.13), no gene assigned.
- ATP + NH3 + L-Glutamate => ADP + Phosphate + L-Glutamine + H+ in the cytosol. L-Glutamate:ammonia ligase (ADP-forming) (EC 6.3.1.2), no gene assigned.
- H2O + L-Glutamine => NH3 + L-Glutamate in the cytosol. L-Glutamine amidohydrolase (EC 3.5.1.2, 3.5.1.38, 6.3.5.5), no gene assigned.
- 2-Oxoglutarate + L-Aspartate <=> L-Glutamate + Oxaloacetate in the cytosol. L-Aspartate:2-oxoglutarate aminotransferase (EC 2.6.1.1), no gene assigned.
- 2-Oxoglutarate + GABA <=> L-Glutamate + 4-Oxobutanoate in the cytosol. 4-Aminobutanoate:2-oxoglutarate aminotransferase (EC 2.6.1.19), no gene assigned.
- H2O + ATP + L-Aspartate + L-Glutamine => PPi + AMP + L-Glutamate + L-Asparagine in the cytosol. L-aspartate:L-glutamine amido-ligase (AMP-forming) (EC 6.3.5.4), no gene assigned.
- H2O + L-Asparagine => NH3 + L-Aspartate in the cytosol. L-Asparagine amidohydrolase (EC 3.5.1.1, 3.5.1.38), no gene assigned.
- H2O + O2 + L-Aspartate => NH3 + H2O2 + Oxaloacetate in the cytosol. L-Aspartic acid:oxygen oxidoreductase (deaminating) (EC 1.4.3.2, 1.4.3.16), no gene assigned.
- ATP + NH3 + L-Aspartate => PPi + AMP + L-Asparagine in the cytosol. L-Aspartate:ammonia ligase (AMP-forming) (EC 6.3.1.1), no gene assigned.
- L-Aspartate => NH3 + Fumarate in the cytosol. L-Aspartate ammonia-lyase (EC 3.5.1.38, 4.3.1.1), no gene assigned.
- ATP + L-Aspartate + Citrulline <=> PPi + AMP + L-Argininosuccinate in the cytosol. L-Citrulline:L-aspartate ligase (AMP-forming) (EC 6.3.4.5), no gene assigned.
- L-Argininosuccinate => L-Arginine + Fumarate in the cytosol. N-(L-Argininosuccinate) arginie-lyase (EC 4.3.2.1), no gene assigned.
- L-Glutamine + D-fructose-6-phosphate => L-Glutamate + D-Glucosamine phosphate in the cytosol. L-Glutamine:D-fructose-6-phosphate aminotransferase (hexose (EC 2.6.1.16), no gene assigned.
- NADPH + NH3 + 2-Oxoglutarate + H+ => H2O + NADP + L-Glutamate in the cytosol. L-Glutamate:NADP+ oxidoreductase (deaminating) (EC 1.4.1.3, 1.4.1.4), no gene assigned.
- H2O + 2-Oxosuccinamate => NH3 + Oxaloacetate in the cytosol. 2-Oxosuccinamate amidohydrolase (EC 3.5.1.3), no gene assigned.
- NADH + NH3 + Pyruvate + H+ => H2O + NAD + L-Alanine in the cytosol. L-Alanine:NAD+ oxidoreductase (deaminating) (EC 1.4.1.1), no gene assigned.

Subsystem: Alanine, aspartate and glutamate metabolism